One subsystem of 152 (SBRG/bigg_models), a genome-scale metabolic model of an organism or community that the file does not name: 271 reactions and 7 genes (part 2 of 2).

134. Glycerol-3-phosphate transport via diffusion (extracellular to periplasm)
   Glycerol 3-phosphate [extracellular] <=> Glycerol 3-phosphate [periplasm]
   Genes: EKO11_3566 or EKO11_2901 or EKO11_2437 or EKO11_1540

135. D-glycerate transport via diffusion (extracellular to periplasm)
   (R)-Glycerate [extracellular] <=> (R)-Glycerate [periplasm]
   Genes: EKO11_3566 or EKO11_2901 or EKO11_2437 or EKO11_1540

136. Glycolate transport via diffusion (extracellular to periplasm)
   Glycolate [extracellular] <=> Glycolate [periplasm]
   Genes: EKO11_3566 or EKO11_2901 or EKO11_2437 or EKO11_1540

137. Glycerol transport via diffusion (extracellular to periplasm)
   Glycerol [extracellular] <=> Glycerol [periplasm]
   Genes: EKO11_3566 or EKO11_2901 or EKO11_2437 or EKO11_1540

138. Glycine transport via diffusion (extracellular to periplasm)
   Glycine [extracellular] <=> Glycine [periplasm]
   Genes: EKO11_3566 or EKO11_2901 or EKO11_2437 or EKO11_1540

139. GMP transport via diffusion (extracellular to periplasm)
   GMP [extracellular] <=> GMP [periplasm]
   Genes: EKO11_2437 or EKO11_1540 or EKO11_3566 or EKO11_2901

140. Guanosine transport via diffusion (extracellular to periplasm)
   Guanosine [extracellular] <=> Guanosine [periplasm]
   Genes: EKO11_3566 or EKO11_2901 or EKO11_2437 or EKO11_1540

141. Glutathione (ox) transport via diffusion (extracellular to periplasm)
   Oxidized glutathione [extracellular] <=> Oxidized glutathione [periplasm]
   Genes: EKO11_3566 or EKO11_2901 or EKO11_2437 or EKO11_1540

142. Glutathione transport via diffusion (extracellular to periplasm)
   Reduced glutathione [extracellular] <=> Reduced glutathione [periplasm]
   Genes: EKO11_3566 or EKO11_2901 or EKO11_2437 or EKO11_1540

143. GTP transport via diffusion (extracellular to periplasm)
   GTP [extracellular] <=> GTP [periplasm]
   Genes: EKO11_3566 or EKO11_2901 or EKO11_2437 or EKO11_1540

144. Hydrogen peroxide transport via diffusion (external)
   Hydrogen peroxide [extracellular] <=> Hydrogen peroxide [periplasm]
   Genes: EKO11_3566 or EKO11_2901 or EKO11_2437 or EKO11_1540

145. H2O transport via diffusion (extracellular to periplasm)
   H2O [extracellular] <=> H2O [periplasm]
   Genes: EKO11_2873 or EKO11_4487 or EKO11_1540 or EKO11_3566 or EKO11_2531 or EKO11_2437 or EKO11_2901 (can also be spontaneous)

146. H2s transport via diffusion (extracellular to periplasm)
   Hydrogen sulfide [extracellular] <=> Hydrogen sulfide [periplasm]
   Genes: EKO11_3566 or EKO11_2901 or EKO11_2437 or EKO11_1540

147. Hydrogen transport via diffusion (extracellular to periplasm)
   H2 [extracellular] <=> H2 [periplasm]
   Genes: EKO11_3566 or EKO11_2901 or EKO11_2437 or EKO11_1540

148. 3-hydroxycinnamic acid transport via diffusion (extracellular to periplasm)
   3-hydroxycinnamic acid [extracellular] <=> 3-hydroxycinnamic acid [periplasm]
   Genes: EKO11_3566 or EKO11_2901 or EKO11_2437 or EKO11_1540

149. Mercury (Hg+2) transport via diffusion (extracellular to periplasm)
   Hg2+ [extracellular] <=> Hg2+ [periplasm]
   Genes: EKO11_3566 or EKO11_2901 or EKO11_2437 or EKO11_1540

150. L-histidine transport via diffusion (extracellular to periplasm)
   L-Histidine [extracellular] <=> L-Histidine [periplasm]
   Genes: EKO11_3566 or EKO11_2901 or EKO11_2437 or EKO11_1540

151. L-homoserine transport via diffusion (extracellular to periplasm)
   L-Homoserine [extracellular] <=> L-Homoserine [periplasm]
   Genes: EKO11_3566 or EKO11_2901 or EKO11_2437 or EKO11_1540

152. 3-(3-hydroxyphenyl)propionate transport via diffusion (extracellular to periplasm)
   3-(3-hydroxy-phenyl)propionate [extracellular] <=> 3-(3-hydroxy-phenyl)propionate [periplasm]
   Genes: EKO11_2901 or EKO11_2437 or EKO11_1540 or EKO11_3566

153. Hexanoate transport via diffusion (extracellular to periplasm)
   Hexanoate (n-C6:0) [extracellular] <=> Hexanoate (n-C6:0) [periplasm]
   Genes: EKO11_1540 or EKO11_3566 or EKO11_2901 or EKO11_2437

154. Hypoxanthine transport via diffusion (extracellular to periplasm)
   Hypoxanthine [extracellular] <=> Hypoxanthine [periplasm]
   Genes: EKO11_3566 or EKO11_2901 or EKO11_2437 or EKO11_1540

155. Proton transport via diffusion (extracellular to periplasm)
   H+ [extracellular] <=> H+ [periplasm]
   Genes: EKO11_2901 or EKO11_2437 or EKO11_1540 or EKO11_3566

156. L-idonate transport via diffusion (extracellular to periplasm)
   L-Idonate [extracellular] <=> L-Idonate [periplasm]
   Genes: EKO11_3566 or EKO11_2901 or EKO11_2437 or EKO11_1540

157. L-isoleucine transport via diffusion (extracellular to periplasm)
   L-Isoleucine [extracellular] <=> L-Isoleucine [periplasm]
   Genes: EKO11_3566 or EKO11_2901 or EKO11_2437 or EKO11_1540

158. IMP transport via diffusion (extracellular to periplasm)
   IMP [extracellular] <=> IMP [periplasm]
   Genes: EKO11_3566 or EKO11_2901 or EKO11_2437 or EKO11_1540

159. Indole transport via diffusion (extracellular to periplasm)
   Indole [extracellular] <=> Indole [periplasm]
   Genes: EKO11_3566 or EKO11_2901 or EKO11_2437 or EKO11_1540

160. Inositol transport via diffusion (extracellular to periplasm)
   myo-Inositol [extracellular] <=> myo-Inositol [periplasm]
   Genes: EKO11_3566 or EKO11_2901 or EKO11_2437 or EKO11_1540

161. Isethionate transport via diffusion (extracellular to periplasm)
   Isethionic acid [extracellular] <=> Isethionic acid [periplasm]
   Genes: EKO11_3566 or EKO11_2901 or EKO11_2437 or EKO11_1540

162. Potassium transport via diffusion (extracellular to periplasm)
   potassium [extracellular] <=> potassium [periplasm]
   Genes: EKO11_3566 or EKO11_2901 or EKO11_2437 or EKO11_1540

163. L-LACtex
   L-Lactate [extracellular] <=> L-Lactate [periplasm]
   Genes: EKO11_2901 or EKO11_2437 or EKO11_1540 or EKO11_3566

164. L-alanyl-D-glutamate transport via diffusion (extracellular to periplasm)
   L-alanine-D-glutamate [extracellular] <=> L-alanine-D-glutamate [periplasm]
   Genes: EKO11_1540 or EKO11_2437 or EKO11_3566 or EKO11_2901

165. L-alanyl-L-glutamate transport via diffusion (extracellular to periplasm)
   L-alanine-L-glutamate [extracellular] <=> L-alanine-L-glutamate [periplasm]
   Genes: EKO11_1540 or EKO11_2437 or EKO11_3566 or EKO11_2901

166. Lactose transport via diffusion (extracellular to periplasm)
   Lactose [extracellular] <=> Lactose [periplasm]
   Genes: EKO11_3566 or EKO11_2901 or EKO11_2437 or EKO11_1540

167. L-leucine transport via diffusion (extracellular to periplasm)
   L-Leucine [extracellular] <=> L-Leucine [periplasm]
   Genes: EKO11_3566 or EKO11_2901 or EKO11_2437 or EKO11_1540

168. Lipoate transport via diffusion (extracellular to periplasm)
   Lipoate [extracellular] <=> Lipoate [periplasm]
   Genes: EKO11_2437 or EKO11_1540 or EKO11_2901 or EKO11_3566

169. L-lysine transport via diffusion (extracellular to periplasm)
   L-Lysine [extracellular] <=> L-Lysine [periplasm]
   Genes: EKO11_3566 or EKO11_2901 or EKO11_2437 or EKO11_1540

170. L-Lyxose transport via diffusion (extracellular to periplasm)
   L-Lyxose [extracellular] <=> L-Lyxose [periplasm]
   Genes: EKO11_3566 or EKO11_2901 or EKO11_2437 or EKO11_1540

171. D-Malate transport via diffusion (extracellular to periplasm)
   D-Malate [extracellular] <=> D-Malate [periplasm]
   Genes: EKO11_1540 or EKO11_2437 or EKO11_3566 or EKO11_2901

172. Malate transport via diffusion (extracellular to periplasm)
   L-Malate [extracellular] <=> L-Malate [periplasm]
   Genes: EKO11_3566 or EKO11_2901 or EKO11_2437 or EKO11_1540

173. Mannose 6-phosphate transport via diffusion (extracellular to periplasm)
   D-Mannose 6-phosphate [extracellular] <=> D-Mannose 6-phosphate [periplasm]
   Genes: EKO11_3566 or EKO11_2901 or EKO11_2437 or EKO11_1540

174. 2-O-alpha-mannosyl-D-glycerate transport via diffusion (extracellular to periplasm)
   2(alpha-D-Mannosyl)-D-glycerate [extracellular] <=> 2(alpha-D-Mannosyl)-D-glycerate [periplasm]
   Genes: EKO11_3566 or EKO11_2901 or EKO11_2437 or EKO11_1540

175. D-mannose transport via diffusion (extracellular to periplasm)
   D-Mannose [extracellular] <=> D-Mannose [periplasm]
   Genes: EKO11_3566 or EKO11_2901 or EKO11_2437 or EKO11_1540

176. Melibiose transport via diffusion (extracellular to periplasm)
   Melibiose [extracellular] <=> Melibiose [periplasm]
   Genes: EKO11_3566 or EKO11_2901 or EKO11_2437 or EKO11_1540

177. Methanol transport via diffusion (extracellular to periplasm)
   Methanol [extracellular] <=> Methanol [periplasm]
   Genes: EKO11_2437 or EKO11_2901 or EKO11_1540 or EKO11_3566

178. D-methionine transport via diffusion (extracellular to periplasm)
   D-Methionine [extracellular] <=> D-Methionine [periplasm]
   Genes: EKO11_3566 or EKO11_2901 or EKO11_2437 or EKO11_1540

179. L-methionine S-oxide diffusion (extracellular)
   L-Methionine Sulfoxide [extracellular] <=> L-Methionine Sulfoxide [periplasm]
   Genes: EKO11_3566 or EKO11_2901 or EKO11_2437 or EKO11_1540

180. L-methionine R-oxide diffusion (extracellular)
   L-methionine-R-sulfoxide [extracellular] <=> L-methionine-R-sulfoxide [periplasm]
   Genes: EKO11_3566 or EKO11_2901 or EKO11_2437 or EKO11_1540

181. L-methionine transport via diffusion (extracellular to periplasm)
   L-Methionine [extracellular] <=> L-Methionine [periplasm]
   Genes: EKO11_3566 or EKO11_2901 or EKO11_2437 or EKO11_1540

182. Magnesium (Mg+2) transport via diffusion (extracellular to periplasm)
   magnesium [extracellular] <=> magnesium [periplasm]
   Genes: EKO11_3566 or EKO11_2901 or EKO11_2437 or EKO11_1540

183. Minocycline transport via diffusion (extracellular to periplasm)
   minocycline [extracellular] <=> minocycline [periplasm]
   Genes: EKO11_2437 or EKO11_1540 or EKO11_2901 or EKO11_3566

184. S-methyl-L-methionine transport via diffusion (extracellular to periplasm)
   S-Methyl-L-methionine [extracellular] <=> S-Methyl-L-methionine [periplasm]
   Genes: EKO11_3566 or EKO11_2901 or EKO11_2437 or EKO11_1540

185. Mannitol transport via diffusion (extracellular to periplasm)
   D-Mannitol [extracellular] <=> D-Mannitol [periplasm]
   Genes: EKO11_3566 or EKO11_2901 or EKO11_2437 or EKO11_1540

186. Manganese (Mn+2) transport via diffusion (extracellular to periplasm)
   Mn2+ [extracellular] <=> Mn2+ [periplasm]
   Genes: EKO11_3566 or EKO11_2901 or EKO11_2437 or EKO11_1540

187. Molybdate transport via diffusion (extracellular to periplasm)
   Molybdate [extracellular] <=> Molybdate [periplasm]
   Genes: EKO11_3566 or EKO11_2901 or EKO11_2437 or EKO11_1540

188. Methanesulfonate transport via diffusion (extracellular to periplasm)
   methanesulfonate [extracellular] <=> methanesulfonate [periplasm]
   Genes: EKO11_3566 or EKO11_2901 or EKO11_2437 or EKO11_1540

189. Nitrious oxide transport via diffusion (extracellular to periplasm)
   Nitrous oxide [extracellular] <=> Nitrous oxide [periplasm]
   Genes: EKO11_3566 or EKO11_2901 or EKO11_2437 or EKO11_1540

190. Nicotinic acid transport via diffusion (extracellular to periplasm)
   Nicotinate [extracellular] <=> Nicotinate [periplasm]
   Genes: EKO11_3566 or EKO11_2901 or EKO11_2437 or EKO11_1540

191. Sodium transport via diffusion (extracellular to periplasm)
   Sodium [extracellular] <=> Sodium [periplasm]
   Genes: EKO11_3566 or EKO11_2901 or EKO11_2437 or EKO11_1540

192. Ammonia transport via diffusion (extracellular to periplasm)
   Ammonium [extracellular] <=> Ammonium [periplasm]
   Genes: EKO11_3566 or EKO11_2901 or EKO11_2437 or EKO11_1540

193. Nickel transport via diffusion (extracellular to periplasm)
   nickel [extracellular] <=> nickel [periplasm]
   Genes: EKO11_3566 or EKO11_2901 or EKO11_2437 or EKO11_1540

194. NMN transport via diffusion (extracellular to periplasm)
   NMN [extracellular] <=> NMN [periplasm]
   Genes: EKO11_3566 or EKO11_2901 or EKO11_2437 or EKO11_1540

195. Nitrite transport via diffusion (extracellular to periplasm)
   Nitrite [extracellular] <=> Nitrite [periplasm]
   Genes: EKO11_3566 or EKO11_2901 or EKO11_2437 or EKO11_1540

196. Nitrate transport via diffusion (extracellular to periplasm)
   Nitrate [extracellular] <=> Nitrate [periplasm]
   Genes: EKO11_2437 or EKO11_3566 or EKO11_2901 or EKO11_1540

197. Nitric oxide transport via diffusion (extracellular to periplasm)
   Nitric oxide [extracellular] <=> Nitric oxide [periplasm]
   Genes: EKO11_3566 or EKO11_2901 or EKO11_2437 or EKO11_1540

198. Superoxide anion transport via diffusion (extracellular to periplasm)
   Superoxide anion [extracellular] <=> Superoxide anion [periplasm]
   Genes: EKO11_2437 or EKO11_1540 or EKO11_3566 or EKO11_2901

199. Oxygen transport via diffusion (extracellular to periplasm)
   O2 [extracellular] <=> O2 [periplasm]
   Genes: EKO11_3566 or EKO11_2901 or EKO11_2437 or EKO11_1540

200. Octanoate transport via diffusion (extracellular to periplasm)
   octanoate (n-C8:0) [extracellular] <=> octanoate (n-C8:0) [periplasm]
   Genes: EKO11_3566 or EKO11_2901 or EKO11_2437 or EKO11_1540

201. Ornithine transport via diffusion (extracellular to periplasm)
   Ornithine [extracellular] <=> Ornithine [periplasm]
   Genes: EKO11_3566 or EKO11_2901 or EKO11_2437 or EKO11_1540

202. Orotate transport via diffusion (extracellular to periplasm)
   Orotate [extracellular] <=> Orotate [periplasm]
   Genes: EKO11_1540 or EKO11_2437 or EKO11_2901 or EKO11_3566

203. Phenethylacetaldehyde transport via diffusion (extracellular to periplasm)
   Phenylacetaldehyde [extracellular] <=> Phenylacetaldehyde [periplasm]
   Genes: EKO11_3566 or EKO11_2901 or EKO11_2437 or EKO11_1540

204. Phenethylamine transport via diffusion (extracellular to periplasm)
   Phenethylamine [extracellular] <=> Phenethylamine [periplasm]
   Genes: EKO11_3566 or EKO11_2901 or EKO11_2437 or EKO11_1540

205. L-phenylalanine transport via diffusion (extracellular to periplasm)
   L-Phenylalanine [extracellular] <=> L-Phenylalanine [periplasm]
   Genes: EKO11_3566 or EKO11_2901 or EKO11_2437 or EKO11_1540

206. Phosphate transport via diffusion (extracellular to periplasm)
   Phosphate [extracellular] <=> Phosphate [periplasm]
   Genes: EKO11_3566 or EKO11_2901 or EKO11_2437 or EKO11_1540

207. Pantothenate transport via diffusion (extracellular to periplasm)
   (R)-Pantothenate [extracellular] <=> (R)-Pantothenate [periplasm]
   Genes: EKO11_3566 or EKO11_2901 or EKO11_2437 or EKO11_1540

208. Propanal transport via diffusion (extracellular to periplasm)
   Propanal [extracellular] <=> Propanal [periplasm]
   Genes: EKO11_3566 or EKO11_2901 or EKO11_2437 or EKO11_1540

209. Propionate transport via diffusion
   Propionate (n-C3:0) [extracellular] <=> Propionate (n-C3:0) [periplasm]
   Genes: EKO11_2437 or EKO11_2901 or EKO11_1540 or EKO11_3566

210. 3-phenylpropionate transport via diffusion (extracellular to periplasm)
   Phenylpropanoate [extracellular] <=> Phenylpropanoate [periplasm]
   Genes: EKO11_3566 or EKO11_2901 or EKO11_2437 or EKO11_1540

211. Phosphonate transport via diffusion (extracellular to periplasm)
   Phosphonate [extracellular] <=> Phosphonate [periplasm]
   Genes: EKO11_3566 or EKO11_2901 or EKO11_2437 or EKO11_1540

212. L-Prolinylglycine transport via diffusion (extracellular to periplasm)
   L-Prolinylglycine [extracellular] <=> L-Prolinylglycine [periplasm]
   Genes: EKO11_3566 or EKO11_2901 or EKO11_2437 or EKO11_1540

213. L-proline transport via diffusion (extracellular to periplasm)
   L-Proline [extracellular] <=> L-Proline [periplasm]
   Genes: EKO11_2437 or EKO11_1540 or EKO11_3566 or EKO11_2901

214. Psicoselysine transporter via diffusion (extracellular)
   psicoselysine [extracellular] <=> psicoselysine [periplasm]
   Genes: EKO11_1540 or EKO11_2437 or EKO11_3566 or EKO11_2901

215. Phospho-L-serine transport via diffusion (extracellular to periplasm)
   O-Phospho-L-serine [extracellular] <=> O-Phospho-L-serine [periplasm]
   Genes: EKO11_3566 or EKO11_2901 or EKO11_2437 or EKO11_1540

216. Putrescine transport via diffusion (extracellular to periplasm)
   Putrescine [extracellular] <=> Putrescine [periplasm]
   Genes: EKO11_3566 or EKO11_2901 or EKO11_2437 or EKO11_1540

217. Pyridoxamine transport via diffusion (extracellular)
   Pyridoxamine [extracellular] <=> Pyridoxamine [periplasm]
   Genes: EKO11_1540 or EKO11_2901 or EKO11_2437 or EKO11_3566

218. Pyridoxine transport via diffusion (extracellular)
   Pyridoxine [extracellular] <=> Pyridoxine [periplasm]
   Genes: EKO11_1540 or EKO11_2901 or EKO11_2437 or EKO11_3566

219. Pyridoxal transport via diffusion (extracellular)
   Pyridoxal [extracellular] <=> Pyridoxal [periplasm]
   Genes: EKO11_1540 or EKO11_2901 or EKO11_2437 or EKO11_3566

220. Pyruvate transport via diffusion (extracellular to periplasm)
   Pyruvate [extracellular] <=> Pyruvate [periplasm]
   Genes: EKO11_3566 or EKO11_2901 or EKO11_2437 or EKO11_1540

221. Quinate transport via diffusion (extracellular to periplasm)
   Quinate [extracellular] <=> Quinate [periplasm]
   Genes: EKO11_1540 or EKO11_2437 or EKO11_3566 or EKO11_2901

222. Ribose 5-phosphate transport via diffusion (extracellular to periplasm)
   alpha-D-Ribose 5-phosphate [extracellular] <=> alpha-D-Ribose 5-phosphate [periplasm]
   Genes: EKO11_3566 or EKO11_2901 or EKO11_2437 or EKO11_1540

223. Ribose transport via diffusion (extracellular to periplasm)
   D-Ribose [extracellular] <=> D-Ribose [periplasm]
   Genes: EKO11_3566 or EKO11_2901 or EKO11_2437 or EKO11_1540

224. L-rhamnose transport via diffusion (extracellular to periplasm)
   L-Rhamnose [extracellular] <=> L-Rhamnose [periplasm]
   Genes: EKO11_1540 or EKO11_3566 or EKO11_2901 or EKO11_2437

225. D-sorbitol transport via diffusion (extracellular to periplasm)
   D-Sorbitol [extracellular] <=> D-Sorbitol [periplasm]
   Genes: EKO11_3566 or EKO11_2901 or EKO11_2437 or EKO11_1540

226. Selenate transport via diffusion (extracellular to periplasm)
   Selenate [extracellular] <=> Selenate [periplasm]
   Genes: EKO11_2437 or EKO11_2901 or EKO11_1540 or EKO11_3566

227. L-serine transport via diffusion (extracellular to periplasm)
   L-Serine [extracellular] <=> L-Serine [periplasm]
   Genes: EKO11_3566 or EKO11_2901 or EKO11_2437 or EKO11_1540

228. Shikimate transport via diffusion (extracellular to periplasm)
   Shikimate [extracellular] <=> Shikimate [periplasm]
   Genes: EKO11_3566 or EKO11_2901 or EKO11_2437 or EKO11_1540

229. Selenite transport via diffusion (extracellular to periplasm)
   selenite [extracellular] <=> selenite [periplasm]
   Genes: EKO11_2437 or EKO11_2901 or EKO11_1540 or EKO11_3566

230. SO2 transport via diffusion (extracellular to periplasm)
   sulfur dioxide [extracellular] <=> sulfur dioxide [periplasm]
   Genes: EKO11_3566 or EKO11_2901 or EKO11_2437 or EKO11_1540

231. Sulfite transport via diffusion (extracellular to periplasm)
   Sulfite [extracellular] <=> Sulfite [periplasm]
   Genes: EKO11_3566 or EKO11_2901 or EKO11_2437 or EKO11_1540

232. Sulfate transport via diffusion (extracellular to periplasm)
   Sulfate [extracellular] <=> Sulfate [periplasm]
   Genes: EKO11_3566 or EKO11_2901 or EKO11_2437 or EKO11_1540

233. Spermidine transport via diffusion (extracellular to periplasm)
   Spermidine [extracellular] <=> Spermidine [periplasm]
   Genes: EKO11_3566 or EKO11_2901 or EKO11_2437 or EKO11_1540

234. Succinate transport via diffusion (extracellular to periplasm)
   Succinate [extracellular] <=> Succinate [periplasm]
   Genes: EKO11_3566 or EKO11_2901 or EKO11_2437 or EKO11_1540

235. Sucrose transport transport via diffusion (extracellular to periplasm)
   Sucrose [extracellular] <=> Sucrose [periplasm]
   Genes: EKO11_3566 or EKO11_2901 or EKO11_2437 or EKO11_1540

236. Sulfoaceate transport via diffusion (extracellular to periplasm)
   sulfoacetate [extracellular] <=> sulfoacetate [periplasm]
   Genes: EKO11_2437 or EKO11_1540 or EKO11_3566 or EKO11_2901

237. D-tartrate transport via diffusion (extracellular to periplasm)
   D-tartrate [extracellular] <=> D-tartrate [periplasm]
   Genes: EKO11_2437 or EKO11_1540 or EKO11_3566 or EKO11_2901

238. Tartrate transport via diffusion (extracellular to periplasm)
   L-tartrate [extracellular] <=> L-tartrate [periplasm]
   Genes: EKO11_3566 or EKO11_2901 or EKO11_2437 or EKO11_1540

239. Taurine transport via diffusion (extracellular to periplasm)
   Taurine [extracellular] <=> Taurine [periplasm]
   Genes: EKO11_3566 or EKO11_2901 or EKO11_2437 or EKO11_1540

240. Thiocyanate transport via diffusion (extracellular to periplasm)
   Thiocyanate [extracellular] <=> Thiocyanate [periplasm]
   Genes: EKO11_3566 or EKO11_2901 or EKO11_2437 or EKO11_1540

241. Thymidine transport via diffusion (extracellular to periplasm)
   Thymidine [extracellular] <=> Thymidine [periplasm]
   Genes: EKO11_3566 or EKO11_2901 or EKO11_2437 or EKO11_1540

242. Thiamine transport via diffusion (extracellular to periplasm)
   Thiamin [extracellular] <=> Thiamin [periplasm]
   Genes: EKO11_3566 or EKO11_2901 or EKO11_2437 or EKO11_1540

243. Phospho-L-threonine transport via diffusion (extracellular to periplasm)
   L-Threonine O-3-phosphate [extracellular] <=> L-Threonine O-3-phosphate [periplasm]
   Genes: EKO11_3566 or EKO11_2901 or EKO11_2437 or EKO11_1540

244. L-threonine transport via diffusion (extracellular to periplasm)
   L-Threonine [extracellular] <=> L-Threonine [periplasm]
   Genes: EKO11_3566 or EKO11_2901 or EKO11_2437 or EKO11_1540

245. Thymine transport via diffusion (extracellular to periplasm)
   Thymine [extracellular] <=> Thymine [periplasm]
   Genes: EKO11_2901 or EKO11_2437 or EKO11_1540 or EKO11_3566

246. Trimethylamine N-oxide transport via diffusion (extracellular to periplasm)
   Trimethylamine N-oxide [extracellular] <=> Trimethylamine N-oxide [periplasm]
   Genes: EKO11_3566 or EKO11_2901 or EKO11_2437 or EKO11_1540

247. Trimethylamine transport via diffusion (extracellular to periplasm)
   trimethylamine [extracellular] <=> trimethylamine [periplasm]
   Genes: EKO11_3566 or EKO11_2901 or EKO11_2437 or EKO11_1540

248. Trehalose transport via diffusion (extracellular to periplasm)
   Trehalose [extracellular] <=> Trehalose [periplasm]
   Genes: EKO11_3566 or EKO11_2901 or EKO11_2437 or EKO11_1540

249. L-tryptophan transport via diffusion (extracellular to periplasm)
   L-Tryptophan [extracellular] <=> L-Tryptophan [periplasm]
   Genes: EKO11_3566 or EKO11_2901 or EKO11_2437 or EKO11_1540

250. Thiosulfate transport via diffusion (extracellular to periplasm)
   Thiosulfate [extracellular] <=> Thiosulfate [periplasm]
   Genes: EKO11_3566 or EKO11_2901 or EKO11_2437 or EKO11_1540

251. Tetracycline transport via diffusion (extracellular to periplasm)
   tetracycline [extracellular] <=> tetracycline [periplasm]
   Genes: EKO11_2437 or EKO11_1540 or EKO11_2901 or EKO11_3566

252. Tungstate transport via diffusion (extracellular to periplasm)
   tungstate [extracellular] <=> tungstate [periplasm]
   Genes: EKO11_1540 or EKO11_2437 or EKO11_3566 or EKO11_2901

253. Tyramine transport via diffusion (extracellular to periplasm)
   Tyramine [extracellular] <=> Tyramine [periplasm]
   Genes: EKO11_3566 or EKO11_2901 or EKO11_2437 or EKO11_1540

254. Phopho-L-tyrosine transport via diffusion (extracellular to periplasm)
   Phosphotyrosine [extracellular] <=> Phosphotyrosine [periplasm]
   Genes: EKO11_1540 or EKO11_3566 or EKO11_2901 or EKO11_2437

255. L-tyrosine transport via diffusion (extracellular to periplasm)
   L-Tyrosine [extracellular] <=> L-Tyrosine [periplasm]
   Genes: EKO11_3566 or EKO11_2901 or EKO11_2437 or EKO11_1540

256. UDP-N-acetyl-D-glucosamine transport via diffusion (extracellular to periplasm)
   UDP-N-acetyl-D-glucosamine [extracellular] <=> UDP-N-acetyl-D-glucosamine [periplasm]
   Genes: EKO11_3566 or EKO11_2901 or EKO11_2437 or EKO11_1540

257. UDP-N-acetyl-D-galactosamine transport via diffusion (extracellular to periplasm)
   UDP-N-acetyl-D-galactosamine [extracellular] <=> UDP-N-acetyl-D-galactosamine [periplasm]
   Genes: EKO11_3566 or EKO11_2901 or EKO11_2437 or EKO11_1540

258. UDPgalactose transport via diffusion (extracellular to periplasm)
   UDPgalactose [extracellular] <=> UDPgalactose [periplasm]
   Genes: EKO11_3566 or EKO11_2901 or EKO11_2437 or EKO11_1540

259. UDP-D-glucuronate transport via diffusion (extracellular to periplasm)
   UDP-D-glucuronate [extracellular] <=> UDP-D-glucuronate [periplasm]
   Genes: EKO11_3566 or EKO11_2901 or EKO11_2437 or EKO11_1540

260. UDPglucose transport via diffusion (extracellular to periplasm)
   UDPglucose [extracellular] <=> UDPglucose [periplasm]
   Genes: EKO11_3566 or EKO11_2901 or EKO11_2437 or EKO11_1540

261. UMP transport via diffusion (extracellular to periplasm)
   UMP [extracellular] <=> UMP [periplasm]
   Genes: EKO11_2901 or EKO11_2437 or EKO11_1540 or EKO11_3566

262. Uracil transport via diffusion (extracellular to periplasm)
   Uracil [extracellular] <=> Uracil [periplasm]
   Genes: EKO11_3566 or EKO11_2901 or EKO11_2437 or EKO11_1540

263. Urea transport via diffusion (extracellular to periplasm)
   Urea [extracellular] <=> Urea [periplasm]
   Genes: EKO11_3566 or EKO11_2901 or EKO11_2437 or EKO11_1540

264. L-valine transport via diffusion (extracellular to periplasm)
   L-Valine [extracellular] <=> L-Valine [periplasm]
   Genes: EKO11_3566 or EKO11_2901 or EKO11_2437 or EKO11_1540

265. Xanthine transport via diffusion (extracellular to periplasm)
   Xanthine [extracellular] <=> Xanthine [periplasm]
   Genes: EKO11_3566 or EKO11_2901 or EKO11_2437 or EKO11_1540

266. XMP transport via diffusion (extracellular to periplasm)
   Xanthosine 5'-phosphate [extracellular] <=> Xanthosine 5'-phosphate [periplasm]
   Genes: EKO11_3566 or EKO11_2901 or EKO11_2437 or EKO11_1540

267. Xanthosine transport via diffusion (extracellular to periplasm)
   Xanthosine [extracellular] <=> Xanthosine [periplasm]
   Genes: EKO11_3566 or EKO11_2901 or EKO11_2437 or EKO11_1540

268. L-xylulose transport via diffusion (extracellular to periplasm)
   L-Xylulose [extracellular] <=> L-Xylulose [periplasm]
   Genes: EKO11_3566 or EKO11_2901 or EKO11_2437 or EKO11_1540

269. D-xylose transport via diffusion (extracellular to periplasm)
   D-Xylose [extracellular] <=> D-Xylose [periplasm]
   Genes: EKO11_3566 or EKO11_2901 or EKO11_2437 or EKO11_1540

270. Zinc (Zn+2) transport via diffusion (extracellular to periplasm)
   Zinc [extracellular] <=> Zinc [periplasm]
   Genes: EKO11_3566 or EKO11_2901 or EKO11_2437 or EKO11_1540

271. D-arabinose transport via diffusion (extracellular to periplasm)
   D-Arabinose [extracellular] <=> D-Arabinose [periplasm]
   Genes: EKO11_3566 or EKO11_2901 or EKO11_2437 or EKO11_1540

Subsystem: Transport, Outer Membrane Porin